AGORA 1.03 Bacteroides fragilis 638R: Fatty acid synthesis
Organism: Bacteroides fragilis 638R
117 reactions and 16 genes.

1. 2-methylpropionyl-ACPmalonyl-[acyl-carrier-protein] C-acyltransferase (decarboxylating)
   2-methylpropionyl-ACP,isobutyryl-ACP + proton + Malonyl-[acyl-carrier protein] → 4-methyl-3-oxo-pentanoyl-ACP + acyl carrier protein + carbon dioxide  (cytosol)
   Genes: (862962.26.peg.4108 or 862962.26.peg.1468 or 862962.26.peg.3169) and 862962.26.peg.168

2. 4-methyl-3-oxo-pentanoyl-ACPNADP+ oxidoreductase
   4-methyl-3-oxo-pentanoyl-ACP + proton + Nicotinamide adenine dinucleotide phosphate - reduced ⇌ 4-methyl-3-hydroxy-pentanoyl-ACP + Nicotinamide adenine dinucleotide phosphate  (cytosol)
   Genes: 862962.26.peg.4139 or 862962.26.peg.3470 or 862962.26.peg.1467 or 862962.26.peg.1570 or 862962.26.peg.2240

3. 4-methyl-3-hydroxy-pentanoyl-ACP hydro-lyase
   4-methyl-3-hydroxy-pentanoyl-ACP → 4-methyl-trans-pent-2-enoyl-ACP + Water  (cytosol)
   Genes: 862962.26.peg.906

4. 4-methyl-trans-pent-2-enoyl-ACPNAD+ oxidoreductase (A-specific)
   4-methyl-trans-pent-2-enoyl-ACP + proton + Nicotinamide adenine dinucleotide - reduced → 4-methyl-pentanoyl-ACP + Nicotinamide adenine dinucleotide  (cytosol)
   Genes: 862962.26.peg.973

5. 4-methyl-pentanoyl-ACPmalonyl-[acyl-carrier-protein] C-acyltransferase (decarboxylating)
   4-methyl-pentanoyl-ACP + proton + Malonyl-[acyl-carrier protein] → 6-methyl-3-oxo-heptanoyl-ACP + acyl carrier protein + carbon dioxide  (cytosol)
   Genes: (862962.26.peg.4108 or 862962.26.peg.1468 or 862962.26.peg.3169) and 862962.26.peg.168

6. 6-methyl-3-oxo-heptanoyl-ACPNADP+ oxidoreductase
   6-methyl-3-oxo-heptanoyl-ACP + proton + Nicotinamide adenine dinucleotide phosphate - reduced ⇌ 6-methyl-3-hydroxy-heptanoyl-ACP + Nicotinamide adenine dinucleotide phosphate  (cytosol)
   Genes: 862962.26.peg.4139 or 862962.26.peg.3470 or 862962.26.peg.1467 or 862962.26.peg.1570 or 862962.26.peg.2240

7. 6-methyl-3-hydroxy-heptanoyl-ACP hydro-lyase
   6-methyl-3-hydroxy-heptanoyl-ACP → 6-methyl-trans-hept-2-enoyl-ACP + Water  (cytosol)
   Genes: 862962.26.peg.906

8. 6-methyl-trans-hept-2-enoyl-ACPNAD+ oxidoreductase (A-specific)
   6-methyl-trans-hept-2-enoyl-ACP + proton + Nicotinamide adenine dinucleotide - reduced → 6-methyl-heptanoyl-ACP + Nicotinamide adenine dinucleotide  (cytosol)
   Genes: 862962.26.peg.973

9. 6-methyl-heptanoyl-ACPmalonyl-[acyl-carrier-protein] C-acyltransferase (decarboxylating)
   6-methyl-heptanoyl-ACP + proton + Malonyl-[acyl-carrier protein] → 8-methyl-3-oxo-nonanoyl-ACP + acyl carrier protein + carbon dioxide  (cytosol)
   Genes: (862962.26.peg.4108 or 862962.26.peg.1468 or 862962.26.peg.3169) and 862962.26.peg.168

10. 8-methyl-3-oxo-nonanoyl-ACPNADP+ oxidoreductase
   8-methyl-3-oxo-nonanoyl-ACP + proton + Nicotinamide adenine dinucleotide phosphate - reduced ⇌ 8-methyl-3-hydroxy-nonanoyl-ACP + Nicotinamide adenine dinucleotide phosphate  (cytosol)
   Genes: 862962.26.peg.4139 or 862962.26.peg.3470 or 862962.26.peg.1467 or 862962.26.peg.1570 or 862962.26.peg.2240

11. 8-methyl-3-hydroxy-nonanoyl-ACP hydro-lyase
   8-methyl-3-hydroxy-nonanoyl-ACP → 8-methyl-trans-non-2-enoyl-ACP + Water  (cytosol)
   Genes: 862962.26.peg.906

12. 8-methyl-trans-non-2-enoyl-ACPNAD+ oxidoreductase (A-specific)
   8-methyl-trans-non-2-enoyl-ACP + proton + Nicotinamide adenine dinucleotide - reduced → 8-methyl-nonanoyl-ACP + Nicotinamide adenine dinucleotide  (cytosol)
   Genes: 862962.26.peg.973

13. 8-methyl-nonanoyl-ACPmalonyl-[acyl-carrier-protein] C-acyltransferase (decarboxylating)
   8-methyl-nonanoyl-ACP + proton + Malonyl-[acyl-carrier protein] → 10-methyl-3-oxo-undecanoyl-ACP + acyl carrier protein + carbon dioxide  (cytosol)
   Genes: (862962.26.peg.4108 or 862962.26.peg.1468 or 862962.26.peg.3169) and 862962.26.peg.168

14. 10-methyl-3-oxo-undecanoyl-ACPNADP+ oxidoreductase
   10-methyl-3-oxo-undecanoyl-ACP + proton + Nicotinamide adenine dinucleotide phosphate - reduced ⇌ 10-methyl-3-hydroxy-undecanoyl-ACP + Nicotinamide adenine dinucleotide phosphate  (cytosol)
   Genes: 862962.26.peg.4139 or 862962.26.peg.3470 or 862962.26.peg.1467 or 862962.26.peg.1570 or 862962.26.peg.2240

15. 10-methyl-3-hydroxy-undecanoyl-ACP hydro-lyase
   10-methyl-3-hydroxy-undecanoyl-ACP → 10-methyl-trans-undec-2-enoyl-ACP + Water  (cytosol)
   Genes: 862962.26.peg.906

16. 10-methyl-trans-undec-2-enoyl-ACPNAD+ oxidoreductase (A-specific)
   10-methyl-trans-undec-2-enoyl-ACP + proton + Nicotinamide adenine dinucleotide - reduced → 10-methyl-undecanoyl-ACP + Nicotinamide adenine dinucleotide  (cytosol)
   Genes: 862962.26.peg.973

17. 10-methyl-undecanoyl-ACPmalonyl-[acyl-carrier-protein] C-acyltransferase (decarboxylating)
   10-methyl-undecanoyl-ACP + proton + Malonyl-[acyl-carrier protein] → 12-methyl-3-oxo-tridecanoyl-ACP + acyl carrier protein + carbon dioxide  (cytosol)
   Genes: (862962.26.peg.4108 or 862962.26.peg.1468 or 862962.26.peg.3169) and 862962.26.peg.168

18. 12-methyl-3-oxo-tridecanoyl-ACPNADP+ oxidoreductase
   12-methyl-3-oxo-tridecanoyl-ACP + proton + Nicotinamide adenine dinucleotide phosphate - reduced ⇌ 12-methyl-3-hydroxy-tridecanoyl-ACP + Nicotinamide adenine dinucleotide phosphate  (cytosol)
   Genes: 862962.26.peg.4139 or 862962.26.peg.3470 or 862962.26.peg.1467 or 862962.26.peg.1570 or 862962.26.peg.2240

19. 12-methyl-3-hydroxy-tridecanoyl-ACP hydro-lyase
   12-methyl-3-hydroxy-tridecanoyl-ACP → 12-methyl-trans-tridec-2-enoyl-ACP + Water  (cytosol)
   Genes: 862962.26.peg.906

20. 12-methyl-trans-tridec-2-enoyl-ACPNAD+ oxidoreductase (A-specific)
   12-methyl-trans-tridec-2-enoyl-ACP + proton + Nicotinamide adenine dinucleotide - reduced → 12-methyl-tridecanoyl-ACP + Nicotinamide adenine dinucleotide  (cytosol)
   Genes: 862962.26.peg.973

21. 12-methyl-tridecanoyl-ACPmalonyl-[acyl-carrier-protein] C-acyltransferase (decarboxylating)
   12-methyl-tridecanoyl-ACP + proton + Malonyl-[acyl-carrier protein] → 14-methyl-3-oxo-pentadecanoyl-ACP + acyl carrier protein + carbon dioxide  (cytosol)
   Genes: (862962.26.peg.4108 or 862962.26.peg.1468 or 862962.26.peg.3169) and 862962.26.peg.168

22. 14-methyl-3-oxo-pentadecanoyl-ACPNADP+ oxidoreductase
   14-methyl-3-oxo-pentadecanoyl-ACP + proton + Nicotinamide adenine dinucleotide phosphate - reduced ⇌ 14-methyl-3-hydroxy-pentadecanoyl-ACP + Nicotinamide adenine dinucleotide phosphate  (cytosol)
   Genes: 862962.26.peg.4139 or 862962.26.peg.3470 or 862962.26.peg.1467 or 862962.26.peg.1570 or 862962.26.peg.2240

23. 14-methyl-3-hydroxy-pentadecanoyl-ACP hydro-lyase
   14-methyl-3-hydroxy-pentadecanoyl-ACP → 14-methyl-trans-pentadec-2-enoyl-ACP + Water  (cytosol)
   Genes: 862962.26.peg.906

24. 14-methyl-trans-pentadec-2-enoyl-ACPNAD+ oxidoreductase (A-specific)
   14-methyl-trans-pentadec-2-enoyl-ACP + proton + Nicotinamide adenine dinucleotide - reduced → 14-methyl-pentadecanoyl-ACP + Nicotinamide adenine dinucleotide  (cytosol)
   Genes: 862962.26.peg.973

25. acyl-[acyl-carrier-protein] synthetase  (n-C12:0), EC 6.2.1.
   acyl carrier protein + ATP + laurate → AMP + Dodecanoyl-ACP (n-C12:0ACP) + Diphosphate  (cytosol)

26. 3-oxoacyl-[acyl-carrier-protein] synthase (n-C14:0), EC 2.3.1.86
   Dodecanoyl-ACP (n-C12:0ACP) + proton + Malonyl-[acyl-carrier protein] → 3-Oxotetradecanoyl-[acyl-carrier protein] + acyl carrier protein + carbon dioxide  (cytosol)
   Genes: (862962.26.peg.4108 or 862962.26.peg.1468 or 862962.26.peg.3169) and 862962.26.peg.168

27. 3-oxoacyl-[acyl-carrier-protein] reductase (n-C14:0), EC 1.1.1.100, 2.3.1.-, 2.3.1.85
   3-Oxotetradecanoyl-[acyl-carrier protein] + proton + Nicotinamide adenine dinucleotide phosphate - reduced ⇌ (R)-3-Hydroxytetradecanoyl-[acyl-carrier protein] + Nicotinamide adenine dinucleotide phosphate  (cytosol)
   Genes: 862962.26.peg.4139 or 862962.26.peg.3470 or 862962.26.peg.1467 or 862962.26.peg.1570 or 862962.26.peg.2240

28. 3-hydroxyacyl-[acyl-carrier-protein] dehydratase (n-C14:0), EC 2.3.1.-, 2.3.1.85, 2.3.1.86
   (R)-3-Hydroxytetradecanoyl-[acyl-carrier protein] → Water + trans-Tetradec-2-enoyl-[acyl-carrier protein]  (cytosol)
   Genes: 862962.26.peg.906

29. enoyl-[acyl-carrier-protein] reductase (NADH) (n-C14:0), EC 2.3.1.-
   proton + Nicotinamide adenine dinucleotide - reduced + trans-Tetradec-2-enoyl-[acyl-carrier protein] → Myristoyl-ACP (n-C14:0ACP) + Nicotinamide adenine dinucleotide  (cytosol)
   Genes: 862962.26.peg.973

30. 3-oxoacyl-[acyl-carrier-protein] synthase (n-C16:0), EC 2.3.1.86
   proton + Malonyl-[acyl-carrier protein] + Myristoyl-ACP (n-C14:0ACP) → 3-Oxohexadecanoyl-[acyl-carrier protein] + acyl carrier protein + carbon dioxide  (cytosol)
   Genes: (862962.26.peg.4108 or 862962.26.peg.1468 or 862962.26.peg.3169) and 862962.26.peg.168

31. 3-oxoacyl-[acyl-carrier-protein] reductase (n-C16:0), EC 1.1.1.100, 2.3.1.-, 2.3.1.85
   3-Oxohexadecanoyl-[acyl-carrier protein] + proton + Nicotinamide adenine dinucleotide phosphate - reduced ⇌ R-3-hydroxypalmitoyl-[acyl-carrier protein] + Nicotinamide adenine dinucleotide phosphate  (cytosol)
   Genes: 862962.26.peg.4139 or 862962.26.peg.3470 or 862962.26.peg.1467 or 862962.26.peg.1570 or 862962.26.peg.2240

32. 3-hydroxyacyl-[acyl-carrier-protein] dehydratase (n-C16:0), EC 2.3.1.-, 2.3.1.85, 2.3.1.86
   R-3-hydroxypalmitoyl-[acyl-carrier protein] → Water + trans-Hexadec-2-enoyl-[acyl-carrier protein]  (cytosol)
   Genes: 862962.26.peg.906

33. enoyl-[acyl-carrier-protein] reductase (NADH) (n-C16:0), EC 1.3.1.9
   proton + Nicotinamide adenine dinucleotide - reduced + trans-Hexadec-2-enoyl-[acyl-carrier protein] → Nicotinamide adenine dinucleotide + Palmitoyl-ACP (n-C16:0ACP)  (cytosol)
   Genes: 862962.26.peg.973

34. 3-oxoacyl-[acyl-carrier-protein] synthase (n-C18:0), EC 2.3.1.41
   proton + Malonyl-[acyl-carrier protein] + Palmitoyl-ACP (n-C16:0ACP) → 3-Oxooctadecanoyl-[acyl-carrier protein] + acyl carrier protein + carbon dioxide  (cytosol)
   Genes: (862962.26.peg.4108 or 862962.26.peg.1468 or 862962.26.peg.3169) and 862962.26.peg.168

35. 3-oxoacyl-[acyl-carrier-protein] reductase (n-C18:0), EC 1.1.1.100
   3-Oxooctadecanoyl-[acyl-carrier protein] + proton + Nicotinamide adenine dinucleotide phosphate - reduced ⇌ (R)-3-Hydroxyoctadecanoyl-[acyl-carrier protein] + Nicotinamide adenine dinucleotide phosphate  (cytosol)
   Genes: 862962.26.peg.4139 or 862962.26.peg.3470 or 862962.26.peg.1467 or 862962.26.peg.1570 or 862962.26.peg.2240

36. 3-hydroxyacyl-[acyl-carrier-protein] dehydratase (n-C18:0), EC 2.3.1.-, 4.2.1.-, 4.2.1.61
   (R)-3-Hydroxyoctadecanoyl-[acyl-carrier protein] → Water + trans-octadec-2-enoyl-[acyl-carrier protein]  (cytosol)
   Genes: 862962.26.peg.906

37. enoyl-[acyl-carrier-protein] reductase (NADH) (n-C18:0), EC 1.3.1.9
   proton + Nicotinamide adenine dinucleotide - reduced + trans-octadec-2-enoyl-[acyl-carrier protein] → Nicotinamide adenine dinucleotide + Octadecanoyl-ACP (n-C18:0ACP)  (cytosol)
   Genes: 862962.26.peg.973

38. 3-hydroxy-palmetoyl-ACP synthesis
   2 proton + Malonyl-[acyl-carrier protein] + Myristoyl-ACP (n-C14:0ACP) + Nicotinamide adenine dinucleotide phosphate - reduced → R-3-hydroxypalmitoyl-[acyl-carrier protein] + acyl carrier protein + carbon dioxide + Nicotinamide adenine dinucleotide phosphate  (cytosol)

39. 3-methylbutanoyl-ACPmalonyl-[acyl-carrier-protein] C-acyltransferase (decarboxylating)
   3-methylbutanoyl-ACP,isovaleryl-ACP + proton + Malonyl-[acyl-carrier protein] → 5-methyl-3-oxo-hexanoyl-ACP + acyl carrier protein + carbon dioxide  (cytosol)
   Genes: (862962.26.peg.4108 or 862962.26.peg.1468 or 862962.26.peg.3169) and 862962.26.peg.168

40. 5-methyl-3-oxo-hexanoyl-ACPNADP+ oxidoreductase
   5-methyl-3-oxo-hexanoyl-ACP + proton + Nicotinamide adenine dinucleotide phosphate - reduced ⇌ 5-methyl-3-hydroxy-hexanoyl-ACP + Nicotinamide adenine dinucleotide phosphate  (cytosol)
   Genes: 862962.26.peg.4139 or 862962.26.peg.3470 or 862962.26.peg.1467 or 862962.26.peg.1570 or 862962.26.peg.2240

41. 5-methyl-3-hydroxy-hexanoyl-ACP hydro-lyase
   5-methyl-3-hydroxy-hexanoyl-ACP → 5-methyl-trans-hex-2-enoyl-ACP + Water  (cytosol)
   Genes: 862962.26.peg.906

42. 5-methyl-trans-hex-2-enoyl-ACPNAD+ oxidoreductase (A-specific)
   5-methyl-trans-hex-2-enoyl-ACP + proton + Nicotinamide adenine dinucleotide - reduced → 5-methyl-hexanoyl-ACP + Nicotinamide adenine dinucleotide  (cytosol)
   Genes: 862962.26.peg.973

43. 5-methyl-hexanoyl-ACPmalonyl-[acyl-carrier-protein] C-acyltransferase (decarboxylating)
   5-methyl-hexanoyl-ACP + proton + Malonyl-[acyl-carrier protein] → 7-methyl-3-oxo-octanoyl-ACP + acyl carrier protein + carbon dioxide  (cytosol)
   Genes: (862962.26.peg.4108 or 862962.26.peg.1468 or 862962.26.peg.3169) and 862962.26.peg.168

44. 7-methyl-3-oxo-octanoyl-ACPNADP+ oxidoreductase
   7-methyl-3-oxo-octanoyl-ACP + proton + Nicotinamide adenine dinucleotide phosphate - reduced ⇌ 7-methyl-3-hydroxy-octanoyl-ACP + Nicotinamide adenine dinucleotide phosphate  (cytosol)
   Genes: 862962.26.peg.4139 or 862962.26.peg.3470 or 862962.26.peg.1467 or 862962.26.peg.1570 or 862962.26.peg.2240

45. 7-methyl-3-hydroxy-octanoyl-ACP hydro-lyase
   7-methyl-3-hydroxy-octanoyl-ACP → 7-methyl-trans-oct-2-enoyl-ACP + Water  (cytosol)
   Genes: 862962.26.peg.906

46. 7-methyl-trans-oct-2-enoyl-ACPNAD+ oxidoreductase (A-specific)
   7-methyl-trans-oct-2-enoyl-ACP + proton + Nicotinamide adenine dinucleotide - reduced → 7-methyl-octanoyl-ACP + Nicotinamide adenine dinucleotide  (cytosol)
   Genes: 862962.26.peg.973

47. 7-methyl-octanoyl-ACPmalonyl-[acyl-carrier-protein] C-acyltransferase (decarboxylating)
   7-methyl-octanoyl-ACP + proton + Malonyl-[acyl-carrier protein] → 9-methyl-3-oxo-decanoyl-ACP + acyl carrier protein + carbon dioxide  (cytosol)
   Genes: (862962.26.peg.4108 or 862962.26.peg.1468 or 862962.26.peg.3169) and 862962.26.peg.168

48. 9-methyl-3-oxo-decanoyl-ACPNADP+ oxidoreductase
   9-methyl-3-oxo-decanoyl-ACP + proton + Nicotinamide adenine dinucleotide phosphate - reduced ⇌ 9-methyl-3-hydroxy-decanoyl-ACP + Nicotinamide adenine dinucleotide phosphate  (cytosol)
   Genes: 862962.26.peg.4139 or 862962.26.peg.3470 or 862962.26.peg.1467 or 862962.26.peg.1570 or 862962.26.peg.2240

49. 9-methyl-3-hydroxy-decanoyl-ACP hydro-lyase
   9-methyl-3-hydroxy-decanoyl-ACP → 9-methyl-trans-dec-2-enoyl-ACP + Water  (cytosol)
   Genes: 862962.26.peg.906

50. 9-methyl-trans-dec-2-enoyl-ACPNAD+ oxidoreductase (A-specific)
   9-methyl-trans-dec-2-enoyl-ACP + proton + Nicotinamide adenine dinucleotide - reduced → 9-methyl-decanoyl-ACP + Nicotinamide adenine dinucleotide  (cytosol)
   Genes: 862962.26.peg.973

51. 9-methyl-decanoyl-ACPmalonyl-[acyl-carrier-protein] C-acyltransferase (decarboxylating)
   9-methyl-decanoyl-ACP + proton + Malonyl-[acyl-carrier protein] → 11-methyl-3-oxo-dodecanoyl-ACP + acyl carrier protein + carbon dioxide  (cytosol)
   Genes: (862962.26.peg.4108 or 862962.26.peg.1468 or 862962.26.peg.3169) and 862962.26.peg.168

52. 11-methyl-3-oxo-dodecanoyl-ACPNADP+ oxidoreductase
   11-methyl-3-oxo-dodecanoyl-ACP + proton + Nicotinamide adenine dinucleotide phosphate - reduced ⇌ 11-methyl-3-hydroxy-dodecanoyl-ACP + Nicotinamide adenine dinucleotide phosphate  (cytosol)
   Genes: 862962.26.peg.4139 or 862962.26.peg.3470 or 862962.26.peg.1467 or 862962.26.peg.1570 or 862962.26.peg.2240

53. 11-methyl-3-hydroxy-dodecanoyl-ACP hydro-lyase
   11-methyl-3-hydroxy-dodecanoyl-ACP → 11-methyl-trans-dodec-2-enoyl-ACP + Water  (cytosol)
   Genes: 862962.26.peg.906

54. 11-methyl-trans-dodec-2-enoyl-ACPNAD+ oxidoreductase (A-specific)
   11-methyl-trans-dodec-2-enoyl-ACP + proton + Nicotinamide adenine dinucleotide - reduced → 11-methyl-dodecanoyl-ACP + Nicotinamide adenine dinucleotide  (cytosol)
   Genes: 862962.26.peg.973

55. 11-methyl-dodecanoyl-ACPmalonyl-[acyl-carrier-protein] C-acyltransferase (decarboxylating)
   11-methyl-dodecanoyl-ACP + proton + Malonyl-[acyl-carrier protein] → 13-methyl-3-oxo-tetra-decanoyl-ACP + acyl carrier protein + carbon dioxide  (cytosol)
   Genes: (862962.26.peg.4108 or 862962.26.peg.1468 or 862962.26.peg.3169) and 862962.26.peg.168

56. 13-methyl-3-oxo-tetra-decanoyl-ACPNADP+ oxidoreductase
   13-methyl-3-oxo-tetra-decanoyl-ACP + proton + Nicotinamide adenine dinucleotide phosphate - reduced ⇌ 13-methyl-3-hydroxy-tetra-decanoyl-ACP + Nicotinamide adenine dinucleotide phosphate  (cytosol)
   Genes: 862962.26.peg.4139 or 862962.26.peg.3470 or 862962.26.peg.1467 or 862962.26.peg.1570 or 862962.26.peg.2240

57. 13-methyl-3-hydroxy-tetra-decanoyl-ACP hydro-lyase
   13-methyl-3-hydroxy-tetra-decanoyl-ACP → 13-methyl-trans-tetra-dec-2-enoyl-ACP + Water  (cytosol)
   Genes: 862962.26.peg.906

58. 13-methyl-trans-tetra-dec-2-enoyl-ACPNAD+ oxidoreductase (A-specific)
   13-methyl-trans-tetra-dec-2-enoyl-ACP + proton + Nicotinamide adenine dinucleotide - reduced → 13-methyl-tetra-decanoyl-ACP + Nicotinamide adenine dinucleotide  (cytosol)
   Genes: 862962.26.peg.973

59. 13-methyl-tetra-decanoyl-ACPmalonyl-[acyl-carrier-protein] C-acyltransferase (decarboxylating)
   13-methyl-tetra-decanoyl-ACP + proton + Malonyl-[acyl-carrier protein] → 15-methyl-3-oxo-hexa-decanoyl-ACP + acyl carrier protein + carbon dioxide  (cytosol)
   Genes: (862962.26.peg.4108 or 862962.26.peg.1468 or 862962.26.peg.3169) and 862962.26.peg.168

60. 15-methyl-3-oxo-hexa-decanoyl-ACPNADP+ oxidoreductase
   15-methyl-3-oxo-hexa-decanoyl-ACP + proton + Nicotinamide adenine dinucleotide phosphate - reduced ⇌ 15-methyl-3-hydroxy-hexa-decanoyl-ACP + Nicotinamide adenine dinucleotide phosphate  (cytosol)
   Genes: 862962.26.peg.4139 or 862962.26.peg.3470 or 862962.26.peg.1467 or 862962.26.peg.1570 or 862962.26.peg.2240

61. 15-methyl-3-hydroxy-hexa-decanoyl-ACP hydro-lyase
   15-methyl-3-hydroxy-hexa-decanoyl-ACP → 15-methyl-trans-hexa-dec-2-enoyl-ACP + Water  (cytosol)
   Genes: 862962.26.peg.906

62. 15-methyl-trans-hexa-dec-2-enoyl-ACPNAD+ oxidoreductase (A-specific)
   15-methyl-trans-hexa-dec-2-enoyl-ACP + proton + Nicotinamide adenine dinucleotide - reduced → 15-methyl-hexa-decanoyl-ACP + Nicotinamide adenine dinucleotide  (cytosol)
   Genes: 862962.26.peg.973

63. 4-methyl-3-oxo-hexanoyl-ACPmalonyl-[acyl-carrier-protein] C-acyltransferase (decarboxylating)
   2-methylbutanoyl-ACP,2-methylbutyryl-ACP + proton + Malonyl-[acyl-carrier protein] → 4-methyl-3-oxo-hexanoyl-ACP + acyl carrier protein + carbon dioxide  (cytosol)
   Genes: (862962.26.peg.4108 or 862962.26.peg.1468 or 862962.26.peg.3169) and 862962.26.peg.168

64. 4-methyl-3-oxo-hexanoyl-ACPNADP+ oxidoreductase
   4-methyl-3-oxo-hexanoyl-ACP + proton + Nicotinamide adenine dinucleotide phosphate - reduced ⇌ 4-methyl-3-hydroxy-hexanoyl-ACP + Nicotinamide adenine dinucleotide phosphate  (cytosol)
   Genes: 862962.26.peg.4139 or 862962.26.peg.3470 or 862962.26.peg.1467 or 862962.26.peg.1570 or 862962.26.peg.2240

65. 4-methyl-3-hydroxy-hexanoyl-ACP hydro-lyase
   4-methyl-3-hydroxy-hexanoyl-ACP → 4-methyl-trans-hex-2-enoyl-ACP + Water  (cytosol)
   Genes: 862962.26.peg.906

66. 4-methyl-trans-hex-2-enoyl-ACPNAD+ oxidoreductase (A-specific)
   4-methyl-trans-hex-2-enoyl-ACP + proton + Nicotinamide adenine dinucleotide - reduced → 4-methyl-hexanoyl-ACP + Nicotinamide adenine dinucleotide  (cytosol)
   Genes: 862962.26.peg.973

67. 4-methyl-hexanoyl-ACPmalonyl-[acyl-carrier-protein] C-acyltransferase (decarboxylating)
   4-methyl-hexanoyl-ACP + proton + Malonyl-[acyl-carrier protein] → 6-methyl-3-oxo-octanoyl-ACP + acyl carrier protein + carbon dioxide  (cytosol)
   Genes: (862962.26.peg.4108 or 862962.26.peg.1468 or 862962.26.peg.3169) and 862962.26.peg.168

68. 6-methyl-3-oxo-octanoyl-ACPNADP+ oxidoreductase
   6-methyl-3-oxo-octanoyl-ACP + proton + Nicotinamide adenine dinucleotide phosphate - reduced ⇌ 6-methyl-3-hydroxy-octanoyl-ACP + Nicotinamide adenine dinucleotide phosphate  (cytosol)
   Genes: 862962.26.peg.4139 or 862962.26.peg.3470 or 862962.26.peg.1467 or 862962.26.peg.1570 or 862962.26.peg.2240

69. 6-methyl-3-hydroxy-octanoyl-ACP hydro-lyase
   6-methyl-3-hydroxy-octanoyl-ACP → 6-methyl-trans-oct-2-enoyl-ACP + Water  (cytosol)
   Genes: 862962.26.peg.906

70. 6-methyl-trans-oct-2-enoyl-ACPNAD+ oxidoreductase (A-specific)
   6-methyl-trans-oct-2-enoyl-ACP + proton + Nicotinamide adenine dinucleotide - reduced → 6-methyl-octanoyl-ACP + Nicotinamide adenine dinucleotide  (cytosol)
   Genes: 862962.26.peg.973

71. 6-methyl-octanoyl-ACPmalonyl-[acyl-carrier-protein] C-acyltransferase (decarboxylating)
   6-methyl-octanoyl-ACP + proton + Malonyl-[acyl-carrier protein] → 8-methyl-3-oxo-decanoyl-ACP + acyl carrier protein + carbon dioxide  (cytosol)
   Genes: (862962.26.peg.4108 or 862962.26.peg.1468 or 862962.26.peg.3169) and 862962.26.peg.168

72. 8-methyl-3-oxo-decanoyl-ACPNADP+ oxidoreductase
   8-methyl-3-oxo-decanoyl-ACP + proton + Nicotinamide adenine dinucleotide phosphate - reduced ⇌ 8-methyl-3-hydroxy-decanoyl-ACP + Nicotinamide adenine dinucleotide phosphate  (cytosol)
   Genes: 862962.26.peg.4139 or 862962.26.peg.3470 or 862962.26.peg.1467 or 862962.26.peg.1570 or 862962.26.peg.2240

73. 8-methyl-3-hydroxy-decanoyl-ACP hydro-lyase
   8-methyl-3-hydroxy-decanoyl-ACP → 8-methyl-trans-dec-2-enoyl-ACP + Water  (cytosol)
   Genes: 862962.26.peg.906

74. 8-methyl-trans-dec-2-enoyl-ACPNAD+ oxidoreductase (A-specific)
   8-methyl-trans-dec-2-enoyl-ACP + proton + Nicotinamide adenine dinucleotide - reduced → 8-methyl-decanoyl-ACP + Nicotinamide adenine dinucleotide  (cytosol)
   Genes: 862962.26.peg.973

75. 8-methyl-decanoyl-ACPmalonyl-[acyl-carrier-protein] C-acyltransferase (decarboxylating)
   8-methyl-decanoyl-ACP + proton + Malonyl-[acyl-carrier protein] → 10-methyl-3-oxo-dodecanoyl-ACP + acyl carrier protein + carbon dioxide  (cytosol)
   Genes: (862962.26.peg.4108 or 862962.26.peg.1468 or 862962.26.peg.3169) and 862962.26.peg.168

76. 10-methyl-3-oxo-dodecanoyl-ACPNADP+ oxidoreductase
   10-methyl-3-oxo-dodecanoyl-ACP + proton + Nicotinamide adenine dinucleotide phosphate - reduced ⇌ 10-methyl-3-hydroxy-dodecanoyl-ACP + Nicotinamide adenine dinucleotide phosphate  (cytosol)
   Genes: 862962.26.peg.4139 or 862962.26.peg.3470 or 862962.26.peg.1467 or 862962.26.peg.1570 or 862962.26.peg.2240

77. 10-methyl-3-hydroxy-dodecanoyl-ACP hydro-lyase
   10-methyl-3-hydroxy-dodecanoyl-ACP → 10-methyl-trans-dodec-2-enoyl-ACP + Water  (cytosol)
   Genes: 862962.26.peg.906

78. 10-methyl-trans-dodec-2-enoyl-ACPNAD+ oxidoreductase (A-specific)
   10-methyl-trans-dodec-2-enoyl-ACP + proton + Nicotinamide adenine dinucleotide - reduced → 10-methyl-dodecanoyl-ACP + Nicotinamide adenine dinucleotide  (cytosol)
   Genes: 862962.26.peg.973

79. 10-methyl-dodecanoyl-ACPmalonyl-[acyl-carrier-protein] C-acyltransferase (decarboxylating)
   10-methyl-dodecanoyl-ACP + proton + Malonyl-[acyl-carrier protein] → 12-methyl-3-oxo-tetra-decanoyl-ACP + acyl carrier protein + carbon dioxide  (cytosol)
   Genes: (862962.26.peg.4108 or 862962.26.peg.1468 or 862962.26.peg.3169) and 862962.26.peg.168

80. 12-methyl-3-oxo-tetra-decanoyl-ACPNADP+ oxidoreductase
   12-methyl-3-oxo-tetra-decanoyl-ACP + proton + Nicotinamide adenine dinucleotide phosphate - reduced ⇌ 12-methyl-3-hydroxy-tetra-decanoyl-ACP + Nicotinamide adenine dinucleotide phosphate  (cytosol)
   Genes: 862962.26.peg.4139 or 862962.26.peg.3470 or 862962.26.peg.1467 or 862962.26.peg.1570 or 862962.26.peg.2240

81. 12-methyl-3-hydroxy-tetra-decanoyl-ACP hydro-lyase
   12-methyl-3-hydroxy-tetra-decanoyl-ACP → 12-methyl-trans-tetra-dec-2-enoyl-ACP + Water  (cytosol)
   Genes: 862962.26.peg.906

82. 12-methyl-trans-tetra-dec-2-enoyl-ACPNAD+ oxidoreductase (A-specific)
   12-methyl-trans-tetra-dec-2-enoyl-ACP + proton + Nicotinamide adenine dinucleotide - reduced → 12-methyl-tetra-decanoyl-ACP + Nicotinamide adenine dinucleotide  (cytosol)
   Genes: 862962.26.peg.973

83. 12-methyl-tetra-decanoyl-ACPmalonyl-[acyl-carrier-protein] C-acyltransferase (decarboxylating)
   12-methyl-tetra-decanoyl-ACP + proton + Malonyl-[acyl-carrier protein] → 14-methyl-3-oxo-hexa-decanoyl-ACP + acyl carrier protein + carbon dioxide  (cytosol)
   Genes: (862962.26.peg.4108 or 862962.26.peg.1468 or 862962.26.peg.3169) and 862962.26.peg.168

84. 14-methyl-3-oxo-hexa-decanoyl-ACPNADP+ oxidoreductase
   14-methyl-3-oxo-hexa-decanoyl-ACP + proton + Nicotinamide adenine dinucleotide phosphate - reduced ⇌ 14-methyl-3-hydroxy-hexa-decanoyl-ACP + Nicotinamide adenine dinucleotide phosphate  (cytosol)
   Genes: 862962.26.peg.4139 or 862962.26.peg.3470 or 862962.26.peg.1467 or 862962.26.peg.1570 or 862962.26.peg.2240

85. 14-methyl-3-hydroxy-hexa-decanoyl-ACP hydro-lyase
   14-methyl-3-hydroxy-hexa-decanoyl-ACP → 14-methyl-trans-hexa-dec-2-enoyl-ACP + Water  (cytosol)
   Genes: 862962.26.peg.906

86. 14-methyl-trans-hexa-dec-2-enoyl-ACPNAD+ oxidoreductase (A-specific)
   14-methyl-trans-hexa-dec-2-enoyl-ACP + proton + Nicotinamide adenine dinucleotide - reduced → 14-methyl-hexa-decanoyl-ACP + Nicotinamide adenine dinucleotide  (cytosol)
   Genes: 862962.26.peg.973

87. fatty-acid--CoA ligase (tetradecanoate)
   ATP + Coenzyme A + tetradecanoate (n-C14:0) ⇌ AMP + Diphosphate + Tetradecanoyl-CoA (n-C14:0CoA)  (cytosol)
   Genes: 862962.26.peg.4543 or 862962.26.peg.1876 or 862962.26.peg.2302 or 862962.26.peg.381 or 862962.26.peg.3849

88. fatty-acid--CoA ligase (hexadecanoate), EC 6.2.1.3
   ATP + Coenzyme A + Hexadecanoate (n-C16:0) ⇌ AMP + Palmitoyl-CoA (n-C16:0CoA) + Diphosphate  (cytosol)
   Genes: 862962.26.peg.4543 or 862962.26.peg.1876 or 862962.26.peg.2302 or 862962.26.peg.381 or 862962.26.peg.3849

89. Fatty-Acid- Coenzyme A Ligase (Hexadecenoate)
   ATP + Coenzyme A + Hexadecenoate (n-C16:1) ⇌ AMP + Hexadecenoyl-CoA (n-C16:1CoA) + Diphosphate  (cytosol)
   Genes: 862962.26.peg.4543 or 862962.26.peg.1876 or 862962.26.peg.2302 or 862962.26.peg.381 or 862962.26.peg.3849

90. fatty-acid--CoA ligase (octadecanoate), EC 6.2.1.3
   ATP + Coenzyme A + octadecanoate (n-C18:0) ⇌ AMP + Diphosphate + Stearoyl-CoA (n-C18:0CoA)  (cytosol)
   Genes: 862962.26.peg.4543 or 862962.26.peg.1876 or 862962.26.peg.2302 or 862962.26.peg.381 or 862962.26.peg.3849

91. fatty-acid--CoA ligase (octadecenoate)
   ATP + Coenzyme A + octadecenoate (n-C18:1) ⇌ AMP + Octadecenoyl-CoA (n-C18:1CoA) + Diphosphate  (cytosol)
   Genes: 862962.26.peg.4543 or 862962.26.peg.1876 or 862962.26.peg.2302 or 862962.26.peg.381 or 862962.26.peg.3849

92. fatty-acid--CoA ligase (ANTEISO15)
   ATP + Coenzyme A + Fatty acid (Anteiso-C15:0) ⇌ fa4coa,Anteiso-C15:0 CoA Anteisopentadecanoyl-CoA + AMP + Diphosphate  (cytosol)
   Genes: 862962.26.peg.4543 or 862962.26.peg.1876 or 862962.26.peg.2302 or 862962.26.peg.381 or 862962.26.peg.3849

93. fatty-acid--CoA ligase (ANTEISO17)
   ATP + Coenzyme A + Fatty acid (Anteiso-C17:0) ⇌ fa12coa,Anteiso-C17:0 CoA Anteisoheptadecanoyl-CoA + AMP + Diphosphate  (cytosol)
   Genes: 862962.26.peg.4543 or 862962.26.peg.1876 or 862962.26.peg.2302 or 862962.26.peg.381 or 862962.26.peg.3849

94. fatty-acid--CoA ligase (ISO14)
   ATP + Coenzyme A + Fatty acid (Iso-C14:0) ⇌ AMP + fa1coa,Iso-C14:0 CoA Isotetradecanoyl-CoA + Diphosphate  (cytosol)
   Genes: 862962.26.peg.4543 or 862962.26.peg.1876 or 862962.26.peg.2302 or 862962.26.peg.381 or 862962.26.peg.3849

95. fatty-acid--CoA ligase (ISO15)
   ATP + Coenzyme A + Fatty acid (Iso-C15:0) ⇌ AMP + fa3coa,Iso-C15:0 CoA Isopentadecanoyl-CoA + Diphosphate  (cytosol)
   Genes: 862962.26.peg.4543 or 862962.26.peg.1876 or 862962.26.peg.2302 or 862962.26.peg.381 or 862962.26.peg.3849

96. fatty-acid--CoA ligase (ISO16)
   ATP + Coenzyme A + Fatty acid (iso-C16:0) ⇌ AMP + fa6coa,Iso-C16:0 CoA Isohexadecanoyl-CoA + Diphosphate  (cytosol)
   Genes: 862962.26.peg.4543 or 862962.26.peg.1876 or 862962.26.peg.2302 or 862962.26.peg.381 or 862962.26.peg.3849

97. fatty-acid--CoA ligase (ISO17)
   ATP + Coenzyme A + Fatty acid (Iso-C17:0) ⇌ AMP + fa11coa, Iso-C17:0 CoA Isoheptadecanoyl-CoA + Diphosphate  (cytosol)
   Genes: 862962.26.peg.4543 or 862962.26.peg.1876 or 862962.26.peg.2302 or 862962.26.peg.381 or 862962.26.peg.3849

98. beta-ketoacyl-ACP synthase, EC 2.3.1.-, 2.3.1.179, 2.3.1.180
   Acetyl-ACP + proton + Malonyl-[acyl-carrier protein] → acyl carrier protein + Acetoacetyl-ACP + carbon dioxide  (cytosol)
   Genes: (862962.26.peg.4108 or 862962.26.peg.1468 or 862962.26.peg.3169) and 862962.26.peg.168

99. 3-oxoacyl-[acyl-carrier-protein] reductase (n-C4:0), EC 1.1.1.100
   Acetoacetyl-ACP + proton + Nicotinamide adenine dinucleotide phosphate - reduced ⇌ (3R)-3-Hydroxyacyl-[acyl-carrier protein] + Nicotinamide adenine dinucleotide phosphate  (cytosol)
   Genes: 862962.26.peg.4139 or 862962.26.peg.3470 or 862962.26.peg.1467 or 862962.26.peg.1570 or 862962.26.peg.2240

100. 3-hydroxyacyl-[acyl-carrier-protein] dehydratase (n-C4:0), EC 4.2.1.58
   (3R)-3-Hydroxyacyl-[acyl-carrier protein] → But-2-enoyl-[acyl-carrier protein] + Water  (cytosol)
   Genes: 862962.26.peg.906

101. enoyl-[acyl-carrier-protein] reductase (NADH) (n-C4:0), EC 2.3.1.-
   But-2-enoyl-[acyl-carrier protein] + proton + Nicotinamide adenine dinucleotide - reduced → Butyryl-ACP (n-C4:0ACP) + Nicotinamide adenine dinucleotide  (cytosol)
   Genes: 862962.26.peg.973

102. 3-oxoacyl-[acyl-carrier-protein] synthase (n-C6:0), EC 2.3.1.86
   Butyryl-ACP (n-C4:0ACP) + proton + Malonyl-[acyl-carrier protein] → 3-Oxohexanoyl-[acyl-carrier protein] + acyl carrier protein + carbon dioxide  (cytosol)
   Genes: (862962.26.peg.4108 or 862962.26.peg.1468 or 862962.26.peg.3169) and 862962.26.peg.168

103. 3-oxoacyl-[acyl-carrier-protein] reductase (n-C6:0), EC 1.1.1.100, 2.3.1.-, 2.3.1.85
   3-Oxohexanoyl-[acyl-carrier protein] + proton + Nicotinamide adenine dinucleotide phosphate - reduced ⇌ (R)-3-Hydroxyhexanoyl-[acyl-carrier protein] + Nicotinamide adenine dinucleotide phosphate  (cytosol)
   Genes: 862962.26.peg.4139 or 862962.26.peg.3470 or 862962.26.peg.1467 or 862962.26.peg.1570 or 862962.26.peg.2240

104. 3-hydroxyacyl-[acyl-carrier-protein] dehydratase (n-C6:0), EC 2.3.1.-, 2.3.1.85, 2.3.1.86
   (R)-3-Hydroxyhexanoyl-[acyl-carrier protein] → Water + trans-Hex-2-enoyl-[acyl-carrier protein]  (cytosol)
   Genes: 862962.26.peg.906

105. enoyl-[acyl-carrier-protein] reductase (NADH) (n-C6:0), EC 2.3.1.-
   proton + Nicotinamide adenine dinucleotide - reduced + trans-Hex-2-enoyl-[acyl-carrier protein] → Hexanoyl-ACP (n-C6:0ACP) + Nicotinamide adenine dinucleotide  (cytosol)
   Genes: 862962.26.peg.973

106. 3-oxoacyl-[acyl-carrier-protein] synthase (n-C8:0), EC 2.3.1.86
   proton + Hexanoyl-ACP (n-C6:0ACP) + Malonyl-[acyl-carrier protein] → 3-Oxooctanoyl-[acyl-carrier protein] + acyl carrier protein + carbon dioxide  (cytosol)
   Genes: (862962.26.peg.4108 or 862962.26.peg.1468 or 862962.26.peg.3169) and 862962.26.peg.168

107. 3-oxoacyl-[acyl-carrier-protein] reductase (n-C8:0), EC 1.1.1.100, 2.3.1.-, 2.3.1.85
   3-Oxooctanoyl-[acyl-carrier protein] + proton + Nicotinamide adenine dinucleotide phosphate - reduced ⇌ (R)-3-Hydroxyoctanoyl-[acyl-carrier protein] + Nicotinamide adenine dinucleotide phosphate  (cytosol)
   Genes: 862962.26.peg.4139 or 862962.26.peg.3470 or 862962.26.peg.1467 or 862962.26.peg.1570 or 862962.26.peg.2240

108. 3-hydroxyacyl-[acyl-carrier-protein] dehydratase (n-C8:0), EC 2.3.1.-, 2.3.1.85, 2.3.1.86
   (R)-3-Hydroxyoctanoyl-[acyl-carrier protein] → Water + trans-Oct-2-enoyl-[acyl-carrier protein]  (cytosol)
   Genes: 862962.26.peg.906

109. enoyl-[acyl-carrier-protein] reductase (NADH) (n-C8:0), EC 2.3.1.-
   proton + Nicotinamide adenine dinucleotide - reduced + trans-Oct-2-enoyl-[acyl-carrier protein] → Nicotinamide adenine dinucleotide + Octanoyl-ACP (n-C8:0ACP)  (cytosol)
   Genes: 862962.26.peg.973

110. 3-oxoacyl-[acyl-carrier-protein] synthase (n-C10:0), EC 2.3.1.86
   proton + Malonyl-[acyl-carrier protein] + Octanoyl-ACP (n-C8:0ACP) → 3-Oxodecanoyl-[acyl-carrier protein] + acyl carrier protein + carbon dioxide  (cytosol)
   Genes: (862962.26.peg.4108 or 862962.26.peg.1468 or 862962.26.peg.3169) and 862962.26.peg.168

111. 3-oxoacyl-[acyl-carrier-protein] reductase (n-C10:0), EC 1.1.1.100, 2.3.1.-, 2.3.1.85
   3-Oxodecanoyl-[acyl-carrier protein] + proton + Nicotinamide adenine dinucleotide phosphate - reduced ⇌ (R)-3-Hydroxydecanoyl-[acyl-carrier protein] + Nicotinamide adenine dinucleotide phosphate  (cytosol)
   Genes: 862962.26.peg.4139 or 862962.26.peg.3470 or 862962.26.peg.1467 or 862962.26.peg.1570 or 862962.26.peg.2240

112. 3-hydroxyacyl-[acyl-carrier-protein] dehydratase (n-C10:0), EC 2.3.1.-, 2.3.1.85, 2.3.1.86
   (R)-3-Hydroxydecanoyl-[acyl-carrier protein] → Water + trans-Dec-2-enoyl-[acyl-carrier protein]  (cytosol)
   Genes: 862962.26.peg.906

113. enoyl-[acyl-carrier-protein] reductase (NADH) (n-C10:0), EC 2.3.1.-
   proton + Nicotinamide adenine dinucleotide - reduced + trans-Dec-2-enoyl-[acyl-carrier protein] → Decanoyl-ACP (n-C10:0ACP) + Nicotinamide adenine dinucleotide  (cytosol)
   Genes: 862962.26.peg.973

114. 3-oxoacyl-[acyl-carrier-protein] synthase (n-C12:0), EC 2.3.1.86
   Decanoyl-ACP (n-C10:0ACP) + proton + Malonyl-[acyl-carrier protein] → 3-Oxododecanoyl-[acyl-carrier protein] + acyl carrier protein + carbon dioxide  (cytosol)
   Genes: (862962.26.peg.4108 or 862962.26.peg.1468 or 862962.26.peg.3169) and 862962.26.peg.168

115. 3-oxoacyl-[acyl-carrier-protein] reductase (n-C12:0), EC 1.1.1.100, 2.3.1.-, 2.3.1.85
   3-Oxododecanoyl-[acyl-carrier protein] + proton + Nicotinamide adenine dinucleotide phosphate - reduced ⇌ (R)-3-Hydroxydodecanoyl-[acyl-carrier protein] + Nicotinamide adenine dinucleotide phosphate  (cytosol)
   Genes: 862962.26.peg.4139 or 862962.26.peg.3470 or 862962.26.peg.1467 or 862962.26.peg.1570 or 862962.26.peg.2240

116. 3-hydroxyacyl-[acyl-carrier-protein] dehydratase (n-C12:0), EC 2.3.1.-, 2.3.1.85, 2.3.1.86
   (R)-3-Hydroxydodecanoyl-[acyl-carrier protein] → Water + trans-Dodec-2-enoyl-[acyl-carrier protein]  (cytosol)
   Genes: 862962.26.peg.906

117. enoyl-[acyl-carrier-protein] reductase (NADH) (n-C12:0), EC 2.3.1.-
   proton + Nicotinamide adenine dinucleotide - reduced + trans-Dodec-2-enoyl-[acyl-carrier protein] → Dodecanoyl-ACP (n-C12:0ACP) + Nicotinamide adenine dinucleotide  (cytosol)
   Genes: 862962.26.peg.973